Path2Models BMID000000142318: Biosynthesis of ansamycins
Organism: Staphylococcus lugdunensis (strain N920143)
1 reaction and 1 gene.
The model assigns no subsystems; reactions are grouped by the KEGG pathway of their KEGG reaction, so a group may be only a fragment of its pathway. Arrows are two-way because the pipeline did not curate directions.

reaction | equation | compartment | EC | gene rule | PMID
sedoheptulose-7-phosphate:D-glyceraldehyde-3-phosphate glycolaldehydetransferase | sedoheptulose 7-phosphate(2-) + 1-deoxy-1-imino-D-erythrose 4-phosphate ⇌ 3-amino-3-deoxy-D-fructose 6-phosphate + D-ribose 5-phosphate | intracellular | 2.2.1.-, 2.2.1.1 | SLUG_15560 | -